Coprosoma_intestinipullorum_corn_gapFilled_adapted (ParkinsonLab/Chicken_microbiome): FUCDEGRA-NP
Organism: an organism or community that the file does not name
4 reactions and 1 gene.

reaction | equation | compartment | EC | gene rule | PMID
rxn01305_c0: 1,2-Ethanediol:NAD+ oxidoreductase | NAD + 1,2-Ethanediol ⇌ H+ + NADH + Glycolaldehyde | cytosol | 1.1.1.77 | k141_269_13092_14237 | -
rxn01615_c0: Propane-1,2-diol:NAD+ oxidoreductase | NAD + 1,2-Propanediol ⇌ H+ + NADH + L-Lactaldehyde | cytosol | 1.1.1.77 | k141_269_13092_14237 | -
rxn15317_c0: (S)-Propane-1,2-diol:NAD+ oxidoreductase | NAD + (2S)-propane-1,2-diol ⇌ H+ + NADH + L-Lactaldehyde | cytosol | 1.1.1.77 | k141_269_13092_14237 | -
rxn02209_c0: (R)-Propane-1,2-diol:NAD+ oxidoreductase | NAD + (R)-1,2-Propanediol ⇌ H+ + NADH + D-Lactaldehyde | cytosol | 1.1.1.77 | k141_269_13092_14237 | -